model (cdalldorf/coralme): Nitrogen metabolism
Organism: an organism or community that the file does not name
15 reactions and 21 genes.
The model file names no subsystems; reactions are grouped by the subsystem or pathway that their identifiers have in BiGG, VMH, KEGG or MetaCyc, so a group may be only a fragment of its pathway.

- Agmatine + H2O → N-Carbamoylputrescine + H+ + Ammonium in the cytosol. Agmatine deaminase (EC 3.5.3.12), encoded by G_PA14_03810.
- N-Carbamoylputrescine + 2 H2O + 2 H+ → Bicarbonate + Ammonium + Putrescine in the cytosol. N-carbamoylputrescine amidohydrolase (EC 3.5.1.53), encoded by G_PA14_48470 or G_PA14_48470.
- Cyanate + 3 H+ + Bicarbonate → 2 CO2 + Ammonium in the cytosol. Cyanate aminohydrolase (EC 4.2.1.104), encoded by G_PA14_37965.
- Allantoin + H2O → Allantoate + H+ in the cytosol. Allantoinase (EC 3.5.2.5), encoded by G_PA14_44830.
- ATP + CO2 + Ammonium ⇌ ADP + Carbamoyl phosphate + 2 H+ in the cytosol. Carbamate kinase (EC 2.7.2.2), encoded by G_PA14_68350.
- CO2 + H2O ⇌ Carbonic acid in the cytosol. Carboxylic acid dissociation (EC 4.2.1.1), encoded by G_PA14_01240.
- H2O + 2 H+ + (-)-Ureidoglycolate → CO2 + Glyoxylate + 2 Ammonium in the cytosol. Ureidoglycolate hydrolase (EC 3.5.1.116, 3.5.3.19, 4.3.2.3), encoded by G_PA14_44860.
- Nitrate [periplasm] + Ubiquinol-8 [cytosol] → H2O [periplasm] + Nitrite [periplasm] + Ubiquinone-8 [cytosol]. Nitrate reductase (Ubiquinol-8) (EC 1.7.99.4), encoded by G_PA14_49210 and G_PA14_49220 and G_PA14_49230 and G_PA14_49250 and G_PA14_49260 and G_PA14_49270.
- Nitrate [periplasm] + Ubiquinol-9 [cytosol] → H2O [periplasm] + Nitrite [periplasm] + Ubiquinone-9 [cytosol]. Nitrate reductase (Ubiquinol-8) (EC 1.7.99.4), encoded by G_PA14_49210 and G_PA14_49220 and G_PA14_49230 and G_PA14_49250 and G_PA14_49260 and G_PA14_49270.
- 2 Ferrocytochrome c [cytosol] + Nitrous oxide [periplasm] → 2 Ferricytochrome c [cytosol] + H2O [periplasm] + Nitrogen [periplasm]. Nitrous oxide reductase (nadh) (EC 1.7.99.6, 1.7.2.4), encoded by G_PA14_20200 and G_PA14_20190 and G_PA14_20180 and G_PA14_20170 and G_PA14_20150 and G_PA14_06740.
- H2O + O2 + Tyramine ⇌ 4-Hydroxyphenylacetaldehyde + Hydrogen peroxide + Ammonium in the cytosol. TYRDH (EC 1.4.3.4, 1.4.3.22, 1.4.9.2, 1.4.3.21, 1.4.99.4), no gene assigned.
- 2 Ferredoxin oxided form 2Fe 2S + 2 H+ + Nitrate → 2 Ferredoxin oxided form 2Fe 2S + H2O + Nitrite in the cytosol. Ferredoxin-nitrate reductase (EC 1.7.7.2, 1.7.99.4), encoded by G_PA14_41560.
- Ferrocytochrome c + H+ + Nitrite → Ferricytochrome c + H2O + Nitric oxide in the cytosol. Nitrite reductase (NO forming), no gene assigned.
- NADH + 2 Nitric oxide + 2 O2 → H+ + NAD+ + 2 Nitrate in the cytosol. Nitric oxide dioxygenase (EC 1.14.12.17), encoded by G_PA14_29640.
- NADPH + 2 Nitric oxide + 2 O2 → H+ + NADP+ + 2 Nitrate in the cytosol. Nitric oxide dioxygenase (EC 1.14.12.17), encoded by G_PA14_29640.